Exchange and demand reactions in Escherichia coli (genome 562.46737)
Subsystem of BiGGr 562_46737, a genome-scale metabolic model of Escherichia coli (genome 562.46737). It holds 337 reactions.

Boundary reactions, extracellular space, both ways: hydrogenphosphate; carbon dioxide; iron(3+); hydron; manganese(2+); iron(2+); D-glucopyranose; zinc(2+); magnesium(2+); cob(I)alamin(1-); calcium(2+); nickel(2+); copper(2+); selenate; cobalt(2+); water; molybdate; sulfate; ammonium; potassium(1+); sodium(1+); chloride; dioxygen; tungstate; selenite(2-).
Boundary reactions, extracellular space, leaves the system: L-methionine; L-methionine (S)-S-oxide; N-acetyl-D-glucosamine; cellobiose; (R)-carnitine; hypoxanthine; L-isoleucine zwitterion; choline; (S)-lactate; L-leucine zwitterion; D-gluconate; nitrate; L-ornithinium(1+); L-glutamine; L-proline; glycerol; D-mannopyranose; adenine; gamma-aminobutyric acid; acetate; 2-oxoglutarate(2-); L-alanine; L-argininium(1+); L-aspartate(1-); pyruvate; succinate(2-); thymidine; D-ribofuranose; L-tyrosine; cytidine; 2'-deoxycytidine; fumarate(2-); D-glucitol; L-glutamate(1-); guanine; biotinate; 1,4-butanediammonium; spermidine(3+); thymine; xanthosine; 1-(5-hydroxy-2-oxo-2,3-dihydroimidazol-4-yl)urea; uracil; L-valine zwitterion; 7H-xanthine; 2'-deoxyguanosine; aldehydo-L-arabinose; beta-D-fructofuranose; alpha-D-galactose; D-xylopyranose; 2'-deoxyuridine; formate; glycine; dihydrogen; L-lysinium(1+); L-serine; thiamine(1+); L-tryptophan zwitterion; 2'-deoxyinosine; FMN; glutathione disulfide(2-); trimethylamine N-oxide; acetaldehyde; melibiose; sucrose; alpha,alpha-trehalose; palmitoleate; (R)-lactate; myristoleate; hydrogen sulfide; glutathionate(1-); meso-2,6-diaminopimelic acid dizwitterion; N-acetyl-beta-neuraminate; adenosine 5'-monophosphate(2-); dihydroxyacetone; alpha-L-fucose; D-Methionine; L-tartrate(2-); taurine; Maltopentaose; D-glyceraldehyde; D-glucopyranuronate; NMN(-); carbamimidic acid; beta-D-fructofuranose 6-phosphate(2-); L-rhamnopyranose; tetradecanoate; glycolate; D-glucopyranose 6-phosphate(2-); 2-dehydro-3-deoxy-D-gluconate; S-methyl-L-methionine; galactarate(2-); L-idonate; 3H-indole; trans-3-coumarate; acetoacetate; N-acetyl-D-mannosamine; aldehydo-D-galacturonate; adenosine; inosine; sn-glycerol 3-phosphate(2-); butyrate; lactose; octadecanoate; nicotinate; 2'-deoxyadenosine; D-serine; alpha-D-glucosamine 6-phosphate(1-); cadaverine(2+); oleate; cyanate; D-galactonate; glycine betaine; sulfite; L-ascorbic acid; beta-alanine; agmatinium(2+); myo-inositol hexakisphosphate(12-); hydrogenphosphite; hexanoate; L-lyxopyranose; N-Acetylmuramate; decanoate; aldehydo-D-allose; octanoate; 4-(trimethylammonio)butanoate; L-xylulose; GDP(3-); GTP(4-); trimethylammonium; D-fructofuranuronate; Maltotriose; cobinamide; Aerobactin; Coprogen; methane; cobamamide; propionate; nitric oxide; Flavin adenine dinucleotide oxidized; methanol; Fe(III)dicitrate; Fe(III)hydroxamate; Ferrichrome; Fe-enterobactin; Generic ferrioxamine-Fe-III; 3'-AMP(2-); guanosine 3'-monophosphate(2-); 3'-UMP(2-); D-glycerate; (enterobacterial common antigen)x4 core oligosaccharide lipid A.
Boundary reactions, extracellular space, leaves the system: (R)-malate(2-); mercury(2+); ferroheme b(2-); methanesulfonate; 2',3'-cyclic AMP(1-); 2',3'-cyclic GMP(1-); 2',3'-cyclic UMP(1-); sulfonatoacetate; butane-1-sulfonate; ethanesulfonate; tyraminium; IMP(2-); Fe(III)hydoxamate, unloaded; 2,3-diaminopropionate; cadmium(2+); enterobactin; Ferrichrome minus Fe(III); L-cysteinylglycine zwitterion; N,N'-diacetylchitobiose; guanosine 5'-monophosphate(2-); hydrogen peroxide; uridine 5'-monophosphate(2-); pyridoxaminium(1+); fructosyllysine(1+); Phosphoethanolamine KDO(2)-lipid (A); Hepta-acylated core oligosaccharide lipid A (E. coli); ethanolaminium(1+); hexadecanoate; D-glucarate(2-); D-alanine; D-mannitol; maltose; (R)-pantothenate; L-asparagine; citrate(3-); (S)-malate(2-); nitrite; 2-ammonio-2-deoxy-D-glucopyranose; myo-inositol; L-phenylalanine zwitterion; L-threonine zwitterion; uridine; dodecanoate; D-ribofuranose 5-phosphate(2-); glycerol 2-phosphate(2-); Hepta-acylated KDO(2)-lipid (A); cytidine 5'-monophosphate(2-); Maltohexaose; cytosine; ethanol; glycerophosphatidylethanolamine; phenylacetaldehyde; L-histidine zwitterion; dimethyl sulfoxide; (S)-propane-1,2-diol; 3-phenylpropionate; N-acetyl-alpha-D-glucosamine 1-phosphate(2-); galactitol; 1-phosphonato-alpha-D-glucuronate(3-); O-phosphonato-L-threonine(2-); formaldehyde; pyridoxine; N-acetyl-alpha-D-galactosamine; sulfur dioxide; dimethyl sulfide; N-acetyl-alpha-D-galactosamine 1-phosphate(2-); hydrogen cyanide; O(4)-phosphonatotyrosine(2-); UDP-N-acetyl-alpha-D-glucosamine(2-); UDP-N-acetyl-alpha-D-galactosamine(2-); UDP-alpha-D-glucose(2-); UDP-alpha-D-galactose(2-); UDP-alpha-D-glucuronate(3-); 1,4-alpha-D-glucan; O-phosphonato-L-serine(2-); 5'-xanthylate(2-); 2'-deoxyadenosine 5'-monophosphate(2-); 2'-deoxyinosine 5'-phosphate(2-); isethionate; arsenite(3-); thiocyanate; Ferric 2,3-dihydroxybenzoylserine; Ferroxamine minus Fe(3); choline alfoscerate; sn-glycero-3-phosphoglycerol(1-); 1-(sn-glycero-3-O-phosphonato)-1D-myo-inositol; sn-glycero-3-phosphoserine(1-); 2-phenylethanaminium; 3,4-dihydroxyphenylacetaldehyde; L-cysteine zwitterion; guanosine; orotate; 2-(alpha-D-mannosyl)-D-glycerate; L-methionine (R)-S-oxide; 2'-deoxyguanosine 5'-monophosphate(2-); (4-hydroxyphenyl)acetaldehyde; 3-(3-hydroxyphenyl)propanoate; alpha-D-mannose 6-phosphate(2-); Thiosulfate; dinitrogen oxide; Maltotetraose; D-alanyl-D-alanine zwitterion; dTMP(2-); (R)-lipoic acid; pyridoxal; D-glucopyranose 1-phosphate(2-); L-prolinylglycine zwitterion; beta-D-galactose; dUMP(2-); (R)-propane-1,2-diol; superoxide; alpha-D-galactose 1-phosphate(2-); 2'-deoxycytosine 5'-monophosphate(2-); 2',3'-cyclic CMP(1-); 3'-CMP(2-); 7H-purine-2,6,8-triol; shikimate; Coprogen unloaded (no Fe(III)); silver(1+); D-cysteine zwitterion; O-acetyl-L-serine; copper(1+); aerobactinate(3-); dopaminium(1+); D-tartrate(2-); L-galactonate; L-homoserine; (S)-carnitine; L-alanine-D-glutamate-meso-2,6-diaminoheptanedioate-D-alanine; 5-dehydro-D-gluconate; L-alanine-D-glutamate-meso-2,6-diaminoheptanedioate; psicosyllysine(1+); N-Acetyl-D-glucosamine(anhydrous)N-Acetylmuramic acid; propanal; L-alanyl-D-glutamate(1-); S-methyl-5-thio-D-ribofuranose; L-alanyl-L-glutamate(1-); tetracycline zwitterion; minocycline zwitterion; hydroquinone O-beta-D-glucopyranoside; D-xylonate; (2R,4S)-2-methyltetrahydrofuran-2,3,3,4-tetrol; doxorubicin; 3-sulfopropanediol(1-); caesium(1+); Fusidic acid; methylphosphonate(1-); chloramphenicol; novobiocin; 2-deoxy-D-glucopyranose.
Boundary reactions, extracellular space, leaves the system: 6-sulfo-alpha-D-quinovose(1-); N-(4-aminobenzoyl)-L-glutamate; rifampicin; 1-O-methyl-Beta-D-glucuronate; (-)-quinic acid; 3-hydroxypropionate.
Boundary reactions, cytosol, leaves the system: S-adenosyl-4-methylthio-2-oxobutanoate; 5-deoxy-D-ribose; oxamate; ammonioacetaldehyde; p-cresol; (2R,4S)-2-methyltetrahydrofuran-2,3,3,4-tetrol.